D-Glutamine and D-glutamate metabolism in Fusobacterium nucleatum
Subsystem of 851.301 (emmamglass/PATHGENN), a genome-scale metabolic model of Fusobacterium nucleatum. It holds 4 reactions and 5 genes.
The model file names no subsystems; reactions are grouped by the subsystem or pathway that their identifiers have in BiGG, VMH, KEGG or MetaCyc, so a group may be only a fragment of its pathway.
Identifiers like fnt:HMPREF0405_00267 are KEGG genes, often of other species, which seem to stand in for this genome's matching genes.

reaction | equation | compartment | EC | gene rule | PMID
rxn02286_c: UDP-N-acetylmuramate:L-alanine ligase (ADP-forming) | L-Alanine + UDP-MurNAc + ATP -> ADP + Phosphate + UDP-N-acetylmuramoyl-L-alanine + H+ | cytosol | 6.3.2.8 | fnt:HMPREF0405_00267 | -
rxn02008_c: UDP-N-acetylmuramoyl-L-alanine:D-glutamate ligase(ADP-forming) | UDP-N-acetylmuramoyl-L-alanine + ATP + D-Glutamate -> UDP-N-acetylmuramoyl-L-alanyl-D-glutamate + ADP + Phosphate + H+ | cytosol | 6.3.2.9 | fhw:RN87_04495 | -
rxn00193_c: Glutamate Racemase | L-Glutamate <-> D-Glutamate | cytosol | 5.1.1.3 | fnc:HMPREF0946_00607 or fhw:RN87_05225 | -
rxn01153_c: D-Glutamine amidohydrolase | D-Glutamine + H2O -> NH3 + D-Glutamate | cytosol | 3.5.1.2, 3.5.1.35, 3.5.1.38 | fhw:RN87_04710 | -

Genes: fnt:HMPREF0405_00267, fnc:HMPREF0946_00607, fhw:RN87_05225, fhw:RN87_04495, fhw:RN87_04710